AGORA2 Staphylococcus aureus subsp aureus 21266, a genome-scale metabolic model of Staphylococcus aureus subsp aureus 21266: subsystems with one or two reactions

Polycyclic aromatic hydrocarbon degradation
- 1-Hydroxy-2-naphthoate + 2 proton + Nicotinamide adenine dinucleotide - reduced + O2 => 1,2-Naphthalenediol + Carbon dioxide + Water + Nicotinamide adenine dinucleotide in the cytosol. Salicylate hydroxylase (EC 1.14.13.1), encoded by SA21266_RS07530.
- proton + Nicotinamide adenine dinucleotide - reduced + O2 + Salicylic acid, o-Hydroxybenzoic acid => Catechol + Carbon dioxide + Water + Nicotinamide adenine dinucleotide in the cytosol. salicylate,NADH:oxygen oxidoreductase (1-hydroxylating, decarboxylating) (EC 1.14.13.1), encoded by SA21266_RS07530.

Benzoate degradation
- 2-Hydroxymuconate <=> 4-Oxalocrotonate in the cytosol. 4-oxalocrotonate tautomerase (EC 5.3.2.6), encoded by SA21266_RS09930.

Vitamin B6 metabolism
- Water + O-Phospho-4-hydroxy-L-threonine => 4-Hydroxy-L-threonine + hydrogenphosphate in the cytosol. 4-Hydroxy-L-threonine synthase (EC 4.2.3.1), encoded by SA21266_RS10115.
- Glyceraldehyde 3-phosphate + L-glutamine + D-ribulose 5-phosphate(2-) => L-glutamate + 3 Water + proton + hydrogenphosphate + Pyridoxal 5-phosphate in the cytosol. Pyridoxine biosynthesis glutamine amidotransferase (EC 2.4.2.-), encoded by SA21266_RS14030 or SA21266_RS14035.

Aminobenzoate degradation
- 4-nitrophenyl phosphate(2-) + Water => proton + hydrogenphosphate + 4-Hydroxynitrobenzene, p-Nitrophenol in the cytosol. 4-Nitrophenyl phosphate phosphohydrolase (EC 3.1.3.1, 3.1.3.2, 3.1.3.41), encoded by SA21266_RS05675.
- Benzamide + Water => benzoate + Ammonium in the cytosol. Acylamide aminohydrolase (EC 3.5.1.4), encoded by SA21266_RS14940.

Methane metabolism
- formaldehyde + D-ribulose 5-phosphate(2-) <=> D-arabino-6-Phospho-hex-3-ulose in the cytosol. D-arabino-3-Hexulose 6-phosphate formaldehyde-lyase (EC 4.1.2.43), encoded by SA21266_RS13785.
- D-arabino-6-Phospho-hex-3-ulose <=> D-Fructose 6-phosphate in the cytosol. 6-phospho-3-hexuloisomerase (EC 5.3.1.27), encoded by SA21266_RS13780.

Oxidative phosphorylation
- 4 proton [cytosol] + 0.5 O2 [cytosol] + Ubiquinol-8 [cytosol] => Water [cytosol] + 4 proton [extracellular space] + Ubiquinone-8 [cytosol]. Cytochrome Cbb3 oxidase (Ubiquinol) (EC 1.10.3.10), encoded by 904747.3.1504_12.peg or 904747.3.1505_11.peg or 904747.3.1506_9.peg or 904747.3.1507_10.peg.
- Water + Diphosphate => proton + 2 hydrogenphosphate in the cytosol. Inorganic Diphosphatase (EC 3.6.1.1), encoded by SA21266_RS15420.

tRNA Charging
- L-Glutamyl-tRNA(Glu) + proton + Nicotinamide adenine dinucleotide phosphate - reduced => L-Glutamate 1-semialdehyde + Nicotinamide adenine dinucleotide phosphate + tRNA (Glu) in the cytosol. glutamyl-tRNA reductase (EC 1.2.1.70), encoded by SA21266_RS08315.
- ATP + L-glutamate + tRNA (Glu) => AMP + L-Glutamyl-tRNA(Glu) + Diphosphate in the cytosol. Glutamyl-tRNA synthetase (EC 6.1.1.17), encoded by SA21266_RS13985.

Miscellaneous
- Carbon dioxide + Water <=> proton + Bicarbonate in the cytosol. Carboxylic Acid Dissociation (EC 4.2.1.1), no gene assigned.

Selenoamino acid metabolism
- Water + selenomethionine <=> 2-Oxobutanoate + Methaneselenol + Ammonium in the cytosol. Cystathionine Gamma-Lyase (EC 4.4.1.1), encoded by 904747.3.1722.peg.

Biosynthesis of siderophore group nonribosomal peptides
- Water + Isochorismate => 2,3-Dihydro-2,3-dihydroxybenzoate + Pyruvate in the cytosol. isochorismatase (EC 3.3.2.1), encoded by SA21266_RS06120.

Nitrogen metabolism
- Nicotinamide adenine dinucleotide - reduced + 2 Nitric oxide + 2 O2 => proton + Nicotinamide adenine dinucleotide + 2 Nitrate in the cytosol. nitric oxide dioxygenase (EC 1.14.12.17), encoded by 904747.3.2499_87.peg.
- Nicotinamide adenine dinucleotide phosphate - reduced + 2 Nitric oxide + 2 O2 => proton + Nicotinamide adenine dinucleotide phosphate + 2 Nitrate in the cytosol. nitric oxide dioxygenase (EC 1.14.12.17), encoded by 904747.3.2499_87.peg.

Lipoate metabolism
- ATP + Lipoate <=> lipoyl-AMP(1-) + Diphosphate in the cytosol. RE1944 (EC 2.3.1.65), encoded by SA21266_RS11710 or SA21266_RS16195.

Sulfur metabolism
- 5 proton + 3 Nicotinamide adenine dinucleotide phosphate - reduced + Sulfite => 3 Water + Hydrogen sulfide + 3 Nicotinamide adenine dinucleotide phosphate in the cytosol. sulfite reductase (NADPH2) (EC 1.8.1.2), encoded by 904747.3.354_15.peg.
- proton + Nicotinamide adenine dinucleotide phosphate - reduced + Oxidized thioredoxin <=> Nicotinamide adenine dinucleotide phosphate + Reduced thioredoxin in the cytosol. Thioredoxin reductase (EC 1.8.1.9), encoded by SA21266_RS09320 or SA21266_RS14310 or SA21266_RS13060.

Others
- Water + Peptide-L-methionine + Oxidized thioredoxin <=> Peptide-L-methionine (R)-S-oxide + Reduced thioredoxin in the cytosol. Peptide-methionine thioredoxin-disulfide S-oxidoreductase, encoded by SA21266_RS09620.